Pentose and glucuronate interconversions in Escherichia coli 96 0109
Subsystem of AGORA2 Escherichia coli 96 0109, a genome-scale metabolic model of Escherichia coli 96 0109, version 2.01. It holds 27 reactions and 44 genes.

reaction | equation | compartment | EC | gene rule | PMID
arabinose-5-phosphate isomerase | D-ribulose 5-phosphate(2-) <=> D-Arabinose 5-phosphate | cytosol | 5.3.1.13 | BE05_RS22155 or BE05_RS20165 | -
L-Arabitol:NAD+ 1-oxidoreductase | L-arabinitol + NAD+ <=> L-arabinose + H+ + NADH | cytosol | - | WP_001186359.1 | -
L-arabinitol:NADP oxidoreductase | L-arabinitol + NADP+ <=> L-arabinose + H+ + NADPH | cytosol | 1.1.1.21 | WP_001186359.1 | -
L-arabinose isomerase | L-arabinose <=> L-Ribulose | cytosol | 5.3.1.4 | (WP_000151715.1 or BE05_RS01140) or (WP_001170658.1 or BE05_RS15675 or BE05_RS15775 or BE05_RS13145) | -
altronate hydrolase | D-Altronate => 2-Dehydro-3-deoxy-D-gluconate + H2O | cytosol | 4.2.1.7 | WP_001199352.1 or BE05_RS21600 | -
2-dehydro-3-deoxygluconokinase | 2-Dehydro-3-deoxy-D-gluconate + ATP => 2-Dehydro-3-deoxy-D-gluconate 6-phosphate + ADP + H+ | cytosol | 2.7.1.178, 2.7.1.45 | BE05_RS23920 | -
2-deoxy-D-gluconate 3-dehydrogenase | 2-Dehydro-3-deoxy-D-gluconate + NAD+ <=> 2,5-Diketo-3-deoxy-D-gluconate + H+ + NADH | cytosol | - | BE05_RS20160 or WP_000603526.1 | -
2-deoxy-D-gluconate 3-dehydrogenase | 2-Deoxy-D-gluconate + NAD+ <=> 3-Dehydro-2-deoxy-D-gluconate + H+ + NADH | cytosol | - | BE05_RS20160 or WP_000603526.1 | -
D ribose aldose ketose isomerase | D-ribose <=> D-ribulose | cytosol | - | BE05_RS10875 | -
L-Galactono-1,4-lactone:oxygen 3-oxidoreductase | L-Galactono-1,4-lactone + O2 <=> L-ascorbate + Hydrogen peroxide + H+ | cytosol | - | WP_000853959.1 | -
D-Galactono-1,4-lactone hydroxyacylhydrolase | gamma-D-Galactonolactone + H2O <=> D-Galactonate + H+ | cytosol | - | WP_000635546.1 | -
ATP:D-galacturonate 1-phosphotransferase | ATP + D-Galacturonate <=> ADP + D-Galacturonate 1-phosphate | cytosol | - | WP_001295424.1 | -
glucuronate isomerase (D-glucuronate) | D-glucuronate <=> D-Fructuronate | cytosol | 5.3.1.12 | WP_000187445.1 or BE05_RS21605 | -
Mannonate oxidoreductase | D-Mannonate + NAD+ <=> D-Fructuronate + H+ + NADH | cytosol | 1.1.1.57 | (BE05_RS28420 or BE05_RS12365) or WP_000208194.1 | -
glucuronate isomerase (D-galacturonate) | D-Galacturonate <=> D-Tagaturonate | cytosol | 5.3.1.12 | BE05_RS21605 or WP_000187445.1 | -
tagaturonate reductase | D-Altronate + NAD+ <=> H+ + NADH + D-Tagaturonate | cytosol | 1.1.1.58 | BE05_RS12240 or WP_000854633.1 | -
3-keto-L-gulonate 6-phosphate decarboxylase | 3-keto-L-gulonate-6-phosphate + H+ => CO2 + L-Xylulose 5-phosphate | cytosol | 4.1.1.85 | BE05_RS27825 | -
L-ribulose-5-phosphate 3-epimerase | L-Ribulose 5-phosphate <=> L-Xylulose 5-phosphate | cytosol | 5.1.3.22, 5.-.-.- | 1005414.3.4209_38.peg or 1005414.3.5146_37.peg | -
lacaldehyde reductase (R-propane-1,2-diol forming) | H+ + (R)-lactaldehyde + NADH <=> (R)-propane-1,2-diol + NAD+ | cytosol | 1.1.1.77 | WP_000013588.1 or BE05_RS19940 | -
Lacaldehyde reductase (R-propane-1,2-diol forming), NADPH | H+ + (R)-lactaldehyde + NADPH <=> (R)-propane-1,2-diol + NADP+ | cytosol | 1.1.1.21 | WP_001186359.1 | -
D-mannonate hydrolyase | D-Mannonate => 2-Dehydro-3-deoxy-D-gluconate + H2O | cytosol | 4.2.1.8 | WP_000438581.1 or BE05_RS28415 | -
ATP:D-ribulose-5-phosphate 1-phosphotransferase | ATP + D-ribulose 5-phosphate(2-) <=> ADP + H+ + D-Ribulose 1,5-bisphosphate | cytosol | 2.7.1.19 | WP_001274677.1 or BE05_RS28815 | -
L-ribulose-phosphate 4-epimerase | L-Ribulose 5-phosphate <=> D-xylulose 5-phosphate(2-) | cytosol | 5.1.3.4 | BE05_RS01135 or WP_000888654.1 | -
Rhamnulokinase | ATP + L-xylulose <=> ADP + H+ + L-Xylulose 1-phosphate | cytosol | 2.7.1.5 | BE05_RS26235 or WP_000144081.1 | -
UDP-glucose 4,6-hydro-lyase (UDP-4-dehydro-6-deoxy-D-glucose-forming) | UDPglucose <=> H2O + UDP-4-dehydro-6-deoxy-D-glucose | cytosol | - | BE05_RS28415 or WP_000438581.1 | -
UDPglucoseNAD+ oxidoreductase | H2O + 2 NAD+ + UDPglucose <=> 3 H+ + 2 NADH + UDP-D-glucuronate | cytosol | 1.1.1.22 | WP_000704871.1 or BE05_RS15650 | -
xylose isomerase | aldehydo-D-xylose <=> D-xylulose | cytosol | 5.3.1.5 | (BE05_RS24175 or WP_001149589.1) or (BE05_RS26910 or WP_000789986.1) | -

Genes: BE05_RS22155, BE05_RS20165, WP_001186359.1, WP_001199352.1, BE05_RS21600, WP_000151715.1, BE05_RS01140, WP_001170658.1, BE05_RS15675, BE05_RS15775, BE05_RS13145, BE05_RS23920, BE05_RS20160, WP_000603526.1, BE05_RS10875, WP_000853959.1, WP_000635546.1, WP_001295424.1, WP_000187445.1, BE05_RS21605, BE05_RS27825, WP_000013588.1, BE05_RS19940, BE05_RS28420, BE05_RS12365, WP_000208194.1, WP_000438581.1, BE05_RS28415, WP_001274677.1, BE05_RS28815, 1005414.3.4209_38.peg, 1005414.3.5146_37.peg, BE05_RS01135, WP_000888654.1, BE05_RS26235, WP_000144081.1, BE05_RS12240, WP_000854633.1, WP_000704871.1, BE05_RS15650, BE05_RS24175, WP_001149589.1, BE05_RS26910, WP_000789986.1